De Novo Triacylglycerol Biosynthesis TG(i-21:0/i-24:0/i-14:0) (PW150408)

Organism: Mus musculus
Category: Metabolic
Propagated by homology from PW042474

Reactions among these elements
1. Dihydroxyacetone phosphate + NADH => Glycerol 3-phosphate + NAD; catalysed by Glycerol-3-phosphate dehydrogenase [NAD(+)], cytoplasmic (Gpd1)
2. Isoheneicosanoyl-CoA + Glycerol 3-phosphate => Coenzyme A + LysoPA(i-21:0/0:0); catalysed by Glycerol-3-phosphate acyltransferase (Gpam)
3. LysoPA(i-21:0/0:0) + Isotetracosanoyl-CoA => Coenzyme A + PA(i-21:0/i-24:0); catalysed by 1-Acyl-sn-glycerol-3-phosphate acyltransferase (Agpat2)
4. PA(i-21:0/i-24:0) + Water => DG(i-21:0/i-24:0/0:0) + Phosphate; catalysed by Phosphatidate phosphatase (Lpin1)
5. DG(i-21:0/i-24:0/0:0) + Isotetradecanoyl-CoA => TG(i-21:0/i-24:0/i-14:0) + Coenzyme A; catalysed by Diacylglycerol O-acyltransferase

Proteins
Glycerol-3-phosphate dehydrogenase [NAD(+)], cytoplasmic (Gpd1, P13707)

Metabolites
Coenzyme A; DG(i-21:0/i-24:0/0:0); Dihydroxyacetone phosphate; Glycerol 3-phosphate; Hydrogen Ion; Isoheneicosanoyl-CoA; Isotetracosanoyl-CoA; Isotetradecanoyl-CoA; LysoPA(i-21:0/0:0); NAD; NADH; PA(i-21:0/i-24:0); Phosphate; TG(i-21:0/i-24:0/i-14:0); Water

Summary
A triglyceride (TG, triacylglycerol, TAG, or triacylglyceride) is an ester derived from glycerol and three fatty acids. Triglycerides are the main constituents of body fat in humans and other animals, as well as vegetable fat. They are also present in the blood to enable the bidirectional transference of adipose fat and blood glucose from the liver, and are a major component of human skin oils. (Wikipedia) De novo biosynthesis of triglycerides is also known as the phosphatidic acid pathway, and it is mainly associated with the liver and adipose tissue. All membrane-localized enzymes are coloured dark green in the image. First, dihydroxyacetone phosphate (or glycerone phosphate) from glycolysis is used by the cytosolic enzyme glycerol-3-phosphate dehydrogenase [NAD(+)] to synthesize sn-glycerol 3-phosphate. Second, the mitochondrial outer membrane enzyme glycerol-3-phosphate acyltransferase esterifies an acyl-group to the sn-1 position of sn-glycerol 3-phosphate to form 1-acyl-sn-glycerol 3-phosphate (lysophosphatidic acid or LPA). The next three steps are localized to the endoplasmic reticulum membrane. The enzyme 1-acyl-sn-glycerol-3-phosphate acyltransferase converts LPA into phosphatidic acid (1,2-diacyl-sn-glycerol 3-phosphate) by esterifying an acyl-group to the sn-2 position of the glycerol backbone. Next, magnesium-dependent phosphatidate phosphatase catalyzes the conversion of phosphatidic acid into diacylglycerol. Last, the enzyme diacylglycerol O-acyltransferase synthesizes triacylglycerol from diacylglycerol and a fatty acyl-CoA.